One subsystem of Fischerella-sp-NIES-3754 (paromita98/RECONSTRUCTION-OF-GENOME-SCALE-METABOLIC-MODEL), a genome-scale metabolic model of an organism or community that the file does not name: 18 reactions and 5 genes.

1. Propanoate:CoA ligase (AMP-forming), EC 6.2.1.17
   ATP + CoA + Propionate -> PPi + H+ + AMP + Propionyl-CoA  (cytosol)
   Genes: NZ_AP017305_1_3701636_3703501
   KEGG R00925; MetaNetX MNXR106753

2. L-Leucine:2-oxoglutarate aminotransferase, EC 2.6.1.42
   2-Oxoglutarate + L-Leucine <-> L-Glutamate + 4MOP  (cytosol)
   KEGG R01090; MetaNetX MNXR96229

3. L-Valine:2-oxoglutarate aminotransferase, EC 2.6.1.42
   2-Oxoglutarate + L-Valine <-> L-Glutamate + 3-Methyl-2-oxobutanoate  (cytosol)
   KEGG R01214; MetaNetX MNXR96230

4. L-Isoleucine:2-oxoglutarate aminotransferase, EC 2.6.1.42
   2-Oxoglutarate + L-Isoleucine <-> L-Glutamate + 3MOP  (cytosol)
   KEGG R02199; MetaNetX MNXR96228

5. 2,3-Dihydroxy-3-methylbutanoate hydro-lyase, EC 4.2.1.9
   2,3-Dihydroxy-isovalerate -> H2O + 3-Methyl-2-oxobutanoate  (cytosol)
   Genes: NZ_AP017305_1_7929_6259
   KEGG R01209; MetaNetX MNXR106867

6. ATP:propanoate adenylyltransferase, EC 6.2.1.17
   ATP + Propionate -> PPi + Propionyladenylate  (cytosol)
   Genes: NZ_AP017305_1_3701636_3703501
   KEGG R01354; MetaNetX MNXR106947

7. Propionyladenylate:CoA propionyltransferase, EC 6.2.1.17
   CoA + Propionyladenylate -> H+ + AMP + Propionyl-CoA  (cytosol)
   Genes: NZ_AP017305_1_3701636_3703501
   KEGG R00926; MetaNetX MNXR106754

8. (R)-2,3-Dihydroxy-3-methylbutanoate hydro-lyase, EC 4.2.1.9
   (2R)-2,3-dihydroxy-3-methylbutanoate -> H2O + 3-Methyl-2-oxobutanoate  (cytosol)
   Genes: NZ_AP017305_1_7929_6259

9. pyruvate:pyruvate acetaldehydetransferase (decarboxylating), EC 2.2.1.6, 4.1.3.18
   H+ + 2 Pyruvate -> CO2 + ALCTT  (cytosol)
   Genes: NZ_AP017305_1_107637_106045 or NZ_AP017305_1_3152831_3154573
   KEGG R00006; MetaNetX MNXR106335

10. 2-Acetolactate pyruvate-lyase (carboxylating), EC 2.2.1.6, 4.1.3.18
   ALCTT + TPP <-> Pyruvate + 2-Hydroxyethyl-ThPP  (cytosol)
   Genes: NZ_AP017305_1_107637_106045 or NZ_AP017305_1_3152831_3154573
   KEGG R03050; MetaNetX MNXR107912

11. pyruvate:thiamin diphosphate acetaldehydetransferase (decarboxylating), EC 2.2.1.6, 4.1.3.18
   H+ + Pyruvate + TPP -> CO2 + 2-Hydroxyethyl-ThPP  (cytosol)
   Genes: NZ_AP017305_1_107637_106045 or NZ_AP017305_1_3152831_3154573
   KEGG R00014; MetaNetX MNXR102428

12. (S)-2-Aceto-2-hydroxybutanoate pyruvate-lyase (carboxylating), EC 2.2.1.6, 4.1.3.18
   2-Hydroxyethyl-ThPP + 2-Oxobutyrate <-> TPP + 2-Aceto-2-hydroxybutanoate  (cytosol)
   Genes: NZ_AP017305_1_107637_106045 or NZ_AP017305_1_3152831_3154573

13. (S)-2-Acetolactate pyruvate-lyase (carboxylating), EC 2.2.1.6, 4.1.3.18
   TPP + (2S)-2-hydroxy-2-methyl-3-oxobutanoate <-> Pyruvate + 2-Hydroxyethyl-ThPP  (cytosol)
   Genes: NZ_AP017305_1_107637_106045 or NZ_AP017305_1_3152831_3154573

14. pyruvate:2-oxobutanoate acetaldehydetransferase (decarboxylating), EC 2.2.1.6, 4.1.3.18
   H+ + Pyruvate + 2-Oxobutyrate -> CO2 + 2-Aceto-2-hydroxybutanoate  (cytosol)
   Genes: NZ_AP017305_1_107637_106045 or NZ_AP017305_1_3152831_3154573

15. ketol-acid reductoisomerase (2-Acetolactate), EC 1.1.1.86, 1.1.1.89
   H+ + NADPH + 2-Aceto-2-hydroxybutanoate <-> NADP + 2,3-Dihydroxy-3-methylvalerate  (cytosol)
   Genes: NZ_AP017305_1_1812512_1813492

16. (R)-2,3-Dihydroxy-3-methylpentanoate hydro-lyase, EC 4.2.1.9
   2,3-Dihydroxy-3-methylvalerate -> H2O + 3MOP  (cytosol)
   Genes: NZ_AP017305_1_7929_6259

17. dihydroxy-acid dehydratase (2,3-dihydroxy-3-methylpentanoate), EC 4.2.1.9
   2,3-Dihydroxy-3-methylvalerate -> H2O + (R)-2-Oxo-3-methylpentanoate  (cytosol)
   Genes: NZ_AP017305_1_7929_6259

18. pyruvate:pyruvate acetaldehydetransferase (decarboxylating), EC 2.2.1.6, 4.1.3.18
   H+ + 2 Pyruvate -> CO2 + (2S)-2-hydroxy-2-methyl-3-oxobutanoate  (cytosol)
   Genes: NZ_AP017305_1_107637_106045 or NZ_AP017305_1_3152831_3154573

Genes: NZ_AP017305_1_107637_106045, NZ_AP017305_1_3152831_3154573, NZ_AP017305_1_3701636_3703501, NZ_AP017305_1_7929_6259, NZ_AP017305_1_1812512_1813492

Subsystem: L-isoleucine biosynthesis IV